One subsystem of AGORA2 Escherichia coli P0304816 15, a genome-scale metabolic model of Escherichia coli P0304816 15, version 2.01: 190 reactions and 28 genes (part 1 of 2).

- 14-methyl-hexa-decanoyl-ACP + Coenzyme A ⇌ acyl carrier protein + fa12coa,Anteiso-C17:0 CoA Anteisoheptadecanoyl-CoA in the cytosol. 14-methyl-hexa-decanoyl-ACP[acyl-carrier-protein] transferase (EC 2.3.1.180), encoded by ECP030481615_RS05985.
- 2-methylbutanoyl-CoA(4-) + acyl carrier protein ⇌ 2-methylbutanoyl-ACP,2-methylbutyryl-ACP + Coenzyme A in the cytosol. 2-methylbutanoyl-CoA[acyl-carrier-protein] transferase (EC 2.3.1.180), encoded by ECP030481615_RS05985.
- 12-methyl-tetra-decanoyl-ACP + Coenzyme A ⇌ acyl carrier protein + fa4coa,Anteiso-C15:0 CoA Anteisopentadecanoyl-CoA in the cytosol. 12-methyl-tetra-decanoyl-ACP[acyl-carrier-protein] transferase (EC 2.3.1.180), encoded by ECP030481615_RS05985.
- acyl carrier protein + isobutyryl-CoA(4-) ⇌ 2-methylpropionyl-ACP,isobutyryl-ACP + Coenzyme A in the cytosol. 2-methylpropionyl-CoA[acyl-carrier-protein] transferase (EC 2.3.1.180), encoded by ECP030481615_RS05985.
- 14-methyl-pentadecanoyl-ACP + Coenzyme A ⇌ acyl carrier protein + fa6coa,Iso-C16:0 CoA Isohexadecanoyl-CoA in the cytosol. 14-methyl-pentadecanoyl-ACP[acyl-carrier-protein] transferase (EC 2.3.1.180), encoded by ECP030481615_RS05985.
- 15-methyl-hexa-decanoyl-ACP + Coenzyme A ⇌ acyl carrier protein + fa11coa, Iso-C17:0 CoA Isoheptadecanoyl-CoA in the cytosol. 15-methyl-hexa-decanoyl-ACP[acyl-carrier-protein] transferase (EC 2.3.1.180), encoded by ECP030481615_RS05985.
- 13-methyl-tetra-decanoyl-ACP + Coenzyme A ⇌ acyl carrier protein + fa3coa,Iso-C15:0 CoA Isopentadecanoyl-CoA in the cytosol. 13-methyl-tetra-decanoyl-ACP[acyl-carrier-protein] transferase (EC 2.3.1.180), encoded by ECP030481615_RS05985.
- 12-methyl-tridecanoyl-ACP + Coenzyme A ⇌ acyl carrier protein + fa1coa,Iso-C14:0 CoA Isotetradecanoyl-CoA in the cytosol. 12-methyl-tridecanoyl-ACP[acyl-carrier-protein] transferase (EC 2.3.1.180), encoded by ECP030481615_RS05985.
- acyl carrier protein + Isovaleryl-CoA ⇌ 3-methylbutanoyl-ACP,isovaleryl-ACP + Coenzyme A in the cytosol. 3-methylbutanoyl-CoA[acyl-carrier-protein] transferase (EC 2.3.1.180), encoded by ECP030481615_RS05985.
- Coenzyme A + Palmitoyl-ACP (n-C16:0ACP) ⇌ acyl carrier protein + Palmitoyl-CoA (n-C16:0CoA) in the cytosol. hexadecanoyl-ACP[acyl-carrier-protein] transferase (EC 2.3.1.180), encoded by ECP030481615_RS05985.
- Coenzyme A + Octadecanoyl-ACP (n-C18:0ACP) ⇌ acyl carrier protein + Stearoyl-CoA (n-C18:0CoA) in the cytosol. stearyl-ACP[acyl-carrier-protein] transferase (EC 2.3.1.180), encoded by ECP030481615_RS05985.
- Coenzyme A + Myristoyl-ACP (n-C14:0ACP) ⇌ acyl carrier protein + Tetradecanoyl-CoA (n-C14:0CoA) in the cytosol. tetradecanoyl-ACP[acyl-carrier-protein] transferase (EC 2.3.1.180), encoded by ECP030481615_RS05985.
- 1-tetradecanoyl-sn-glycerol 3-phosphate + Tetradecanoyl-CoA (n-C14:0CoA) → Coenzyme A + 1,2-ditetradecanoyl-sn-glycerol 3-phosphate in the cytosol. myristoyl-1-acylglycerol-3-phosphate O-acyltransferase (EC 2.3.1.51), encoded by ECP030481615_RS16475.
- CTP + proton + 1,2-ditetradecanoyl-sn-glycerol 3-phosphate → CDP-1,2-ditetradecanoylglycerol + Diphosphate in the cytosol. CDP-diacylglycerol synthetase (n-C14:0) (EC 2.7.7.41), encoded by ECP030481615_RS07860 or ECP030481615_RS00690.
- CDP-1,2-ditetradecanoylglycerol + Water → CMP + 2 proton + 1,2-ditetradecanoyl-sn-glycerol 3-phosphate in the cytosol. CDP-Diacylglycerol pyrophostatase (n-C14:0) (EC 3.6.1.26), encoded by ECP030481615_RS21310.
- CDP-1,2-ditetradecanoylglycerol + Glycerol 3-phosphate → CMP + proton + Phosphatidylglycerophosphate (ditetradecanoyl, n-C14:0) in the cytosol. Phosphatidylglycerol synthase (n-C14:0) (EC 2.7.8.5), encoded by ECP030481615_RS07855 or ECP030481615_RS10430.
- Water + Phosphatidylglycerophosphate (ditetradecanoyl, n-C14:0) → Phosphatidylglycerol (ditetradecanoyl, n-C14:0) + hydrogenphosphate in the cytosol. phosphatidylglycerol phosphate phosphatase (n-C14:0) (EC 3.1.3.27), encoded by ECP030481615_RS02130 or ECP030481615_RS07210.
- 2 Phosphatidylglycerol (ditetradecanoyl, n-C14:0) ⇌ cardiolipin (tetratetradecanoyl, n-C14:0) + Glycerol in the cytosol. myristoyl-cardiolipin synthase (EC 2.7.8.-), encoded by ECP030481615_RS07045 or ECP030481615_RS13020.
- 2 Phosphatidylglycerol (dihexadecanoyl, n-C16:0) ⇌ cardiolipin (tetrahexadecanoyl, n-C16:0) + Glycerol in the cytosol. palmitoyl-cardiolipin synthase (EC 2.7.8.-), encoded by ECP030481615_RS13020 or ECP030481615_RS07045.
- 2 Phosphatidylglycerol (dioctadecanoyl, n-C18:0) ⇌ cardiolipin (tetraoctadecanoyl, n-C18:0) + Glycerol in the cytosol. stearoyl-cardiolipin synthase (EC 2.7.8.-), encoded by ECP030481615_RS07045 or ECP030481615_RS13020.
- 2 Phosphatidylglycerol (12-methyl-tetradecanoyl, anteiso-C15) ⇌ cardiolipin (12-methyl-tetradecanoyl, anteiso-C15) + Glycerol in the cytosol. anteisopentadecanoyl-cardiolipin synthase (EC 2.7.8.-), encoded by ECP030481615_RS07045 or ECP030481615_RS13020.
- 2 Phosphatidylglycerol (14-methyl-hexadecanoyl, anteiso-C17) ⇌ cardiolipin (14-methyl-hexadecanoyl, anteiso-C17) + Glycerol in the cytosol. anteisoheptadecanoyl-cardiolipin synthase (EC 2.7.8.-), encoded by ECP030481615_RS13020 or ECP030481615_RS07045.
- 2 Phosphatidylglycerol (12-methyltridecanoyl, iso-C14) ⇌ cardiolipin (12-methyl-tridecanoyl, iso-C14) + Glycerol in the cytosol. isotetradecanoyl-cardiolipin synthase (EC 2.7.8.-), encoded by ECP030481615_RS07045 or ECP030481615_RS13020.
- 2 Phosphatidylglycerol (13-methyltetradecanoyl, iso-C15) ⇌ cardiolipin (13-methyl-tetradecanoyl, iso-C15) + Glycerol in the cytosol. isopentadecanoyl-cardiolipin synthase (EC 2.7.8.-), encoded by ECP030481615_RS13020 or ECP030481615_RS07045.
- 2 Phosphatidylglycerol (14-methylpentadecanoyl, iso-C16) ⇌ cardiolipin (14-methyl-pentadecanoyl, iso-C16) + Glycerol in the cytosol. isohexadecanoyl-cardiolipin synthase (EC 2.7.8.-), encoded by ECP030481615_RS13020 or ECP030481615_RS07045.
- 2 Phosphatidylglycerol (15-methyl-hexadecanoyl, iso-C17) ⇌ cardiolipin (15-methyl-hexadecanoyl, iso-C17) + Glycerol in the cytosol. isoheptadecanoyl-cardiolipin synthase (EC 2.7.8.-), encoded by ECP030481615_RS13020 or ECP030481615_RS07045.
- Glycerol + Nicotinamide adenine dinucleotide → glycerone + proton + Nicotinamide adenine dinucleotide - reduced in the cytosol. Glycerol dehydrogenase (EC 1.1.1.6), encoded by ECP030481615_RS21490 or ECP030481615_RS03075.
- ATP + Glycerol → ADP + Glycerol 3-phosphate + proton in the cytosol. Glycerol Kinase (EC 2.7.1.30), encoded by ECP030481615_RS21350.
- Dodecanoyl-ACP (n-C12:0ACP) + Glycerol 3-phosphate → 1-acyl-sn-glycerol 3-phosphate(2-) + acyl carrier protein in the cytosol. glycerol-3-phosphate acyltransferase (C12:0) (EC 2.3.1.15), encoded by ECP030481615_RS21955 or (ECP030481615_RS05975 and ECP030481615_RS16680).
- 1-acyl-sn-glycerol 3-phosphate(2-) + Dodecanoyl-ACP (n-C12:0ACP) → acyl carrier protein + 1,2-didodecanoyl-sn-glycerol 3-phosphate in the cytosol. 1-tetradecanoyl-sn-glycerol 3-phosphate O-acyltransferase (n-C12:0) (EC 2.3.1.51), encoded by ECP030481615_RS16475.
- CTP + proton + 1,2-didodecanoyl-sn-glycerol 3-phosphate → CDP-1,2-didodecanoylglycerol + Diphosphate in the cytosol. CDP-diacylglycerol synthetase (n-C12:0) (EC 2.7.7.41), encoded by ECP030481615_RS00690 or ECP030481615_RS07860.
- CDP-1,2-didodecanoylglycerol + Water → CMP + 2 proton + 1,2-didodecanoyl-sn-glycerol 3-phosphate in the cytosol. CDP-Diacylglycerol pyrophostatase (n-C12:0) (EC 3.6.1.26), encoded by ECP030481615_RS21310.
- CDP-1,2-didodecanoylglycerol + Glycerol 3-phosphate → CMP + proton + Phosphatidylglycerophosphate (didodecanoyl, n-C12:0) in the cytosol. Phosphatidylglycerol synthase (n-C12:0) (EC 2.7.8.5), encoded by ECP030481615_RS10430 or ECP030481615_RS07855.
- Water + Phosphatidylglycerophosphate (didodecanoyl, n-C12:0) → Phosphatidylglycerol (didodecanoyl, n-C12:0) + hydrogenphosphate in the cytosol. phosphatidylglycerol phosphate phosphatase (n-C14:0) (EC 3.1.3.27), encoded by ECP030481615_RS02130 or ECP030481615_RS07210.
- CDP-1,2-didodecanoylglycerol + L-serine → CMP + proton + phosphatidylserine (didodecanoyl, n-C12:0) in the cytosol. Phosphatidylserine syntase (n-C12:0) (EC 2.7.8.8), encoded by ECP030481615_RS13950.
- proton + phosphatidylserine (didodecanoyl, n-C12:0) → Carbon dioxide + phosphatidylethanolamine (didodecanoyl, n-C12:0) in the cytosol. Phosphatidylserine decarboxylase (n-C12:0) (EC 4.1.1.65), encoded by ECP030481615_RS22595.
- 1-acyl-sn-glycerol 3-phosphate(2-) + Water → laurate + Glycerol 3-phosphate + proton in the cytosol. Lysophospholipase L1 (2-acylglycerophosphotidate, n-C12:0) (EC 3.1.1.5), encoded by ECP030481615_RS20815.
- Glycerol 3-phosphate + Myristoyl-ACP (n-C14:0ACP) → 1-tetradecanoyl-sn-glycerol 3-phosphate + acyl carrier protein in the cytosol. glycerol-3-phosphate acyltransferase (C14:0) (EC 2.3.1.15), encoded by ECP030481615_RS21955 or (ECP030481615_RS05975 and ECP030481615_RS16680).
- 1-tetradecanoyl-sn-glycerol 3-phosphate + Myristoyl-ACP (n-C14:0ACP) → acyl carrier protein + 1,2-ditetradecanoyl-sn-glycerol 3-phosphate in the cytosol. 1-tetradecanoyl-sn-glycerol 3-phosphate O-acyltransferase (n-C14:0) (EC 2.3.1.51), encoded by ECP030481615_RS16475.
- 1-tetradecanoyl-sn-glycerol 3-phosphate + Water → Glycerol 3-phosphate + proton + tetradecanoate (n-C14:0) in the cytosol. Lysophospholipase L1 (2-acylglycerophosphotidate, n-C14:0) (EC 3.1.1.5), encoded by ECP030481615_RS20815.
- Glycerol 3-phosphate + cis-tetradec-7-enoyl-[acyl-carrier protein] (n-C14:1) → 1-tetradec-7-enoyl-sn-glycerol 3-phosphate + acyl carrier protein in the cytosol. glycerol-3-phosphate acyltransferase (C14:1) (EC 2.3.1.15), encoded by ECP030481615_RS21955 or (ECP030481615_RS05975 and ECP030481615_RS16680).
- 1-tetradec-7-enoyl-sn-glycerol 3-phosphate + cis-tetradec-7-enoyl-[acyl-carrier protein] (n-C14:1) → acyl carrier protein + 1,2-ditetradec-7-enoyl-sn-glycerol 3-phosphate in the cytosol. 1-tetradec-7-enoyl-sn-glycerol 3-phosphate O-acyltransferase (n-C14:1) (EC 2.3.1.51), encoded by ECP030481615_RS16475.
- CTP + proton + 1,2-ditetradec-7-enoyl-sn-glycerol 3-phosphate → CDP-1,2-ditetradec-7-enoylglycerol + Diphosphate in the cytosol. CDP-diacylglycerol synthetase (n-C14:1) (EC 2.7.7.41), encoded by ECP030481615_RS00690 or ECP030481615_RS07860.
- CDP-1,2-ditetradec-7-enoylglycerol + Water → CMP + 2 proton + 1,2-ditetradec-7-enoyl-sn-glycerol 3-phosphate in the cytosol. CDP-Diacylglycerol pyrophostatase (n-C14:1) (EC 3.6.1.26), encoded by ECP030481615_RS21310.
- CDP-1,2-ditetradec-7-enoylglycerol + Glycerol 3-phosphate → CMP + proton + Phosphatidylglycerophosphate (ditetradec-7-enoyl, n-C14:1) in the cytosol. Phosphatidylglycerol synthase (n-C14:1) (EC 2.7.8.5), encoded by ECP030481615_RS10430 or ECP030481615_RS07855.
- Water + Phosphatidylglycerophosphate (ditetradec-7-enoyl, n-C14:1) → Phosphatidylglycerol (ditetradec-7-enoyl, n-C14:1) + hydrogenphosphate in the cytosol. phosphatidylglycerol phosphate phosphatase (n-C14:1) (EC 3.1.3.27), encoded by ECP030481615_RS02130 or ECP030481615_RS07210.
- CDP-1,2-ditetradec-7-enoylglycerol + L-serine → CMP + proton + phosphatidylserine (ditetradec-7-enoyl, n-C14:1) in the cytosol. Phosphatidylserine syntase (n-C14:1) (EC 2.7.8.8), encoded by ECP030481615_RS13950.
- proton + phosphatidylserine (ditetradec-7-enoyl, n-C14:1) → Carbon dioxide + phosphatidylethanolamine (ditetradec-7-enoyl, n-C14:1) in the cytosol. Phosphatidylserine decarboxylase (n-C14:1) (EC 4.1.1.65), encoded by ECP030481615_RS22595.
- 1-tetradec-7-enoyl-sn-glycerol 3-phosphate + Water → Glycerol 3-phosphate + proton + tetradecenoate (n-C14:1) in the cytosol. Lysophospholipase L1 (2-acylglycerophosphotidate, n-C14:1) (EC 3.1.1.5), encoded by ECP030481615_RS20815.
- Glycerol 3-phosphate + Palmitoyl-ACP (n-C16:0ACP) → 1-hexadecanoyl-sn-glycerol 3-phosphate + acyl carrier protein in the cytosol. glycerol-3-phosphate acyltransferase (C16:0) (EC 2.3.1.15), encoded by ECP030481615_RS21955 or (ECP030481615_RS16680 and ECP030481615_RS05975).
- 1-hexadecanoyl-sn-glycerol 3-phosphate + Palmitoyl-CoA (n-C16:0CoA) → Coenzyme A + 1,2-dihexadecanoyl-sn-glycerol 3-phosphate in the cytosol. palmitoyl-1-acylglycerol-3-phosphate O-acyltransferase (EC 2.3.1.51), encoded by ECP030481615_RS16475.
- CTP + proton + 1,2-dihexadecanoyl-sn-glycerol 3-phosphate → CDP-1,2-dihexadecanoylglycerol + Diphosphate in the cytosol. CDP-diacylglycerol synthetase (n-C16:0) (EC 2.7.7.41), encoded by ECP030481615_RS07860 or ECP030481615_RS00690.
- CDP-1,2-dihexadecanoylglycerol + Water → CMP + 2 proton + 1,2-dihexadecanoyl-sn-glycerol 3-phosphate in the cytosol. CDP-Diacylglycerol pyrophostatase (n-C16:0) (EC 3.6.1.26), encoded by ECP030481615_RS21310.
- CDP-1,2-dihexadecanoylglycerol + Glycerol 3-phosphate → CMP + proton + Phosphatidylglycerophosphate (dihexadecanoyl, n-C16:0) in the cytosol. Phosphatidylglycerol synthase (n-C16:0) (EC 2.7.8.5), encoded by ECP030481615_RS07855 or ECP030481615_RS10430.
- Water + Phosphatidylglycerophosphate (dihexadecanoyl, n-C16:0) → Phosphatidylglycerol (dihexadecanoyl, n-C16:0) + hydrogenphosphate in the cytosol. phosphatidylglycerol phosphate phosphatase (n-C16:0) (EC 3.1.3.27), encoded by ECP030481615_RS02130 or ECP030481615_RS07210.
- CDP-1,2-dihexadecanoylglycerol + L-serine → CMP + proton + phosphatidylserine (dihexadecanoyl, n-C16:0) in the cytosol. Phosphatidylserine syntase (n-C16:0) (EC 2.7.8.8), encoded by ECP030481615_RS13950.
- proton + phosphatidylserine (dihexadecanoyl, n-C16:0) → Carbon dioxide + phosphatidylethanolamine (dihexadecanoyl, n-C16:0) in the cytosol. Phosphatidylserine decarboxylase (n-C16:0) (EC 4.1.1.65), encoded by ECP030481615_RS22595.
- 1-hexadecanoyl-sn-glycerol 3-phosphate + Palmitoyl-ACP (n-C16:0ACP) → acyl carrier protein + 1,2-dihexadecanoyl-sn-glycerol 3-phosphate in the cytosol. 1-hexadecanoyl-sn-glycerol 3-phosphate O-acyltransferase (n-C16:0) (EC 2.3.1.51), encoded by ECP030481615_RS16475.
- 1-hexadecanoyl-sn-glycerol 3-phosphate + Water → Glycerol 3-phosphate + proton + Hexadecanoate (n-C16:0) in the cytosol. Lysophospholipase L1 (2-acylglycerophosphotidate, n-C16:0) (EC 3.1.1.5), encoded by ECP030481615_RS20815.
- Glycerol 3-phosphate + cis-hexadec-9-enoyl-[acyl-carrier protein] (n-C16:1) → 1-hexadec-9-enoyl-sn-glycerol 3-phosphate + acyl carrier protein in the cytosol. glycerol-3-phosphate acyltransferase (C16:1) (EC 2.3.1.15), encoded by ECP030481615_RS21955 or (ECP030481615_RS16680 and ECP030481615_RS05975).
- 1-hexadec-9-enoyl-sn-glycerol 3-phosphate + cis-hexadec-9-enoyl-[acyl-carrier protein] (n-C16:1) → acyl carrier protein + 1,2-dihexadec-9-enoyl-sn-glycerol 3-phosphate in the cytosol. 1-hexadec-7-enoyl-sn-glycerol 3-phosphate O-acyltransferase (n-C16:1) (EC 2.3.1.51), encoded by ECP030481615_RS16475.
- CTP + proton + 1,2-dihexadec-9-enoyl-sn-glycerol 3-phosphate → CDP-1,2-dihexadec-9-enoylglycerol + Diphosphate in the cytosol. CDP-diacylglycerol synthetase (n-C16:1) (EC 2.7.7.41), encoded by ECP030481615_RS00690 or ECP030481615_RS07860.
- CDP-1,2-dihexadec-9-enoylglycerol + Water → CMP + 2 proton + 1,2-dihexadec-9-enoyl-sn-glycerol 3-phosphate in the cytosol. CDP-Diacylglycerol pyrophostatase (n-C16:1) (EC 3.6.1.26), encoded by ECP030481615_RS21310.
- CDP-1,2-dihexadec-9-enoylglycerol + Glycerol 3-phosphate → CMP + proton + Phosphatidylglycerophosphate (dihexadec-9-enoyl, n-C16:1) in the cytosol. Phosphatidylglycerol synthase (n-C16:1) (EC 2.7.8.5), encoded by ECP030481615_RS10430 or ECP030481615_RS07855.
- Water + Phosphatidylglycerophosphate (dihexadec-9-enoyl, n-C16:1) → Phosphatidylglycerol (dihexadec-9-enoyl, n-C16:1) + hydrogenphosphate in the cytosol. phosphatidylglycerol phosphate phosphatase (n-C16:1) (EC 3.1.3.27), encoded by ECP030481615_RS02130 or ECP030481615_RS07210.
- CDP-1,2-dihexadec-9-enoylglycerol + L-serine → CMP + proton + phosphatidylserine (dihexadec-9-enoyl, n-C16:1) in the cytosol. Phosphatidylserine syntase (n-C16:1) (EC 2.7.8.8), encoded by ECP030481615_RS13950.
- proton + phosphatidylserine (dihexadec-9-enoyl, n-C16:1) → Carbon dioxide + phosphatidylethanolamine (dihexadec-9enoyl, n-C16:1) in the cytosol. Phosphatidylserine decarboxylase (n-C16:1) (EC 4.1.1.65), encoded by ECP030481615_RS22595.
- 1-hexadec-9-enoyl-sn-glycerol 3-phosphate + Water → Glycerol 3-phosphate + proton + Hexadecenoate (n-C16:1) in the cytosol. Lysophospholipase L1 (2-acylglycerophosphotidate, n-C16:1) (EC 3.1.1.5), encoded by ECP030481615_RS20815.
- Glycerol 3-phosphate + Octadecanoyl-ACP (n-C18:0ACP) → 1-octadecanoyl-sn-glycerol 3-phosphate + acyl carrier protein in the cytosol. glycerol-3-phosphate acyltransferase (C18:0) (EC 2.3.1.15), encoded by ECP030481615_RS21955 or (ECP030481615_RS16680 and ECP030481615_RS05975).
- 1-octadecanoyl-sn-glycerol 3-phosphate + Stearoyl-CoA (n-C18:0CoA) → Coenzyme A + 1,2-dioctadecanoyl-sn-glycerol 3-phosphate in the cytosol. stearoyl-1-acylglycerol-3-phosphate O-acyltransferase (EC 2.3.1.51), encoded by ECP030481615_RS16475.
- CTP + proton + 1,2-dioctadecanoyl-sn-glycerol 3-phosphate → CDP-1,2-dioctadecanoylglycerol + Diphosphate in the cytosol. CDP-diacylglycerol synthetase (n-C18:0) (EC 2.7.7.41), encoded by ECP030481615_RS07860 or ECP030481615_RS00690.
- CDP-1,2-dioctadecanoylglycerol + Water → CMP + 2 proton + 1,2-dioctadecanoyl-sn-glycerol 3-phosphate in the cytosol. CDP-Diacylglycerol pyrophostatase (n-C18:0) (EC 3.6.1.26), encoded by ECP030481615_RS21310.
- CDP-1,2-dioctadecanoylglycerol + Glycerol 3-phosphate → CMP + proton + Phosphatidylglycerophosphate (dioctadecanoyl, n-C18:0) in the cytosol. Phosphatidylglycerol synthase (n-C18:0) (EC 2.7.8.5), encoded by ECP030481615_RS10430 or ECP030481615_RS07855.
- Water + Phosphatidylglycerophosphate (dioctadecanoyl, n-C18:0) → Phosphatidylglycerol (dioctadecanoyl, n-C18:0) + hydrogenphosphate in the cytosol. phosphatidylglycerol phosphate phosphatase (n-C18:0) (EC 3.1.3.27), encoded by ECP030481615_RS02130 or ECP030481615_RS07210.
- CDP-1,2-dioctadecanoylglycerol + L-serine → CMP + proton + phosphatidylserine (dioctadecanoyl, n-C18:0) in the cytosol. Phosphatidylserine syntase (n-C18:0) (EC 2.7.8.8), encoded by ECP030481615_RS13950.
- proton + phosphatidylserine (dioctadecanoyl, n-C18:0) → Carbon dioxide + phosphatidylethanolamine (dioctadecanoyl, n-C18:0) in the cytosol. Phosphatidylserine decarboxylase (n-C18:0) (EC 4.1.1.65), encoded by ECP030481615_RS22595.
- 1-octadecanoyl-sn-glycerol 3-phosphate + Octadecanoyl-ACP (n-C18:0ACP) → acyl carrier protein + 1,2-dioctadecanoyl-sn-glycerol 3-phosphate in the cytosol. 1-octadecanoyl-sn-glycerol 3-phosphate O-acyltransferase (n-C18:0) (EC 2.3.1.51), encoded by ECP030481615_RS16475.
- 1-octadecanoyl-sn-glycerol 3-phosphate + Water → Glycerol 3-phosphate + proton + octadecanoate (n-C18:0) in the cytosol. Lysophospholipase L1 (2-acylglycerophosphotidate, n-C18:0) (EC 3.1.1.5), encoded by ECP030481615_RS20815.
- Glycerol 3-phosphate + cis-octadec-11-enoyl-[acyl-carrier protein] (n-C18:1) → 1-octadec-11-enoyl-sn-glycerol 3-phosphate + acyl carrier protein in the cytosol. glycerol-3-phosphate acyltransferase (C18:1) (EC 2.3.1.15), encoded by ECP030481615_RS21955 or (ECP030481615_RS16680 and ECP030481615_RS05975).
- 1-octadec-11-enoyl-sn-glycerol 3-phosphate + cis-octadec-11-enoyl-[acyl-carrier protein] (n-C18:1) → acyl carrier protein + 1,2-dioctadec-11-enoyl-sn-glycerol 3-phosphate in the cytosol. 1-octadec-7-enoyl-sn-glycerol 3-phosphate O-acyltransferase (n-C18:1) (EC 2.3.1.51), encoded by ECP030481615_RS16475.
- CTP + proton + 1,2-dioctadec-11-enoyl-sn-glycerol 3-phosphate → CDP-1,2-dioctadec-11-enoylglycerol + Diphosphate in the cytosol. CDP-diacylglycerol synthetase (n-C18:1) (EC 2.7.7.41), encoded by ECP030481615_RS00690 or ECP030481615_RS07860.
- CDP-1,2-dioctadec-11-enoylglycerol + Water → CMP + 2 proton + 1,2-dioctadec-11-enoyl-sn-glycerol 3-phosphate in the cytosol. CDP-Diacylglycerol pyrophostatase (n-C18:1) (EC 3.6.1.26), encoded by ECP030481615_RS21310.
- CDP-1,2-dioctadec-11-enoylglycerol + Glycerol 3-phosphate → CMP + proton + Phosphatidylglycerophosphate (dioctadec-11-enoyl, n-C18:1) in the cytosol. Phosphatidylglycerol synthase (n-C18:1) (EC 2.7.8.5), encoded by ECP030481615_RS10430 or ECP030481615_RS07855.
- Water + Phosphatidylglycerophosphate (dioctadec-11-enoyl, n-C18:1) → Phosphatidylglycerol (dioctadec-11-enoyl, n-C18:1) + hydrogenphosphate in the cytosol. phosphatidylglycerol phosphate phosphatase (n-C18:1) (EC 3.1.3.27), encoded by ECP030481615_RS02130 or ECP030481615_RS07210.
- CDP-1,2-dioctadec-11-enoylglycerol + L-serine → CMP + proton + phosphatidylserine (dioctadec-11-enoyl, n-C18:1) in the cytosol. Phosphatidylserine syntase (n-C18:1) (EC 2.7.8.8), encoded by ECP030481615_RS13950.
- proton + phosphatidylserine (dioctadec-11-enoyl, n-C18:1) → Carbon dioxide + phosphatidylethanolamine (dioctadec-11-enoyl, n-C18:1) in the cytosol. Phosphatidylserine decarboxylase (n-C18:1) (EC 4.1.1.65), encoded by ECP030481615_RS22595.
- 1-octadec-11-enoyl-sn-glycerol 3-phosphate + Water → Glycerol 3-phosphate + proton + octadecenoate (n-C18:1) in the cytosol. Lysophospholipase L1 (2-acylglycerophosphotidate, n-C18:1) (EC 3.1.1.5), encoded by ECP030481615_RS20815.
- fa4coa,Anteiso-C15:0 CoA Anteisopentadecanoyl-CoA + Glycerol 3-phosphate + proton → 1-anteisopentadecanoyl-sn-glycerol 3-phosphate (12-methyl-tetradecanoyl, anteiso-C15) + Coenzyme A in the cytosol. anteisopentadecanoyl-glycerol-3-phosphate O-acyltransferase (EC 2.3.1.15), encoded by ECP030481615_RS21955 or (ECP030481615_RS16680 and ECP030481615_RS05975).
- 1-anteisopentadecanoyl-sn-glycerol 3-phosphate (12-methyl-tetradecanoyl, anteiso-C15) + fa4coa,Anteiso-C15:0 CoA Anteisopentadecanoyl-CoA → Coenzyme A + proton + 1,2-dianteisopentadecanoyl-sn-glycerol 3-phosphate (12-methyl-tetradecanoyl, anteiso-C15) in the cytosol. anteisopentadecanoyl-1-acylglycerol-3-phosphate O-acyltransferase (EC 2.3.1.51), encoded by ECP030481615_RS16475.
- CTP + proton + 1,2-dianteisopentadecanoyl-sn-glycerol 3-phosphate (12-methyl-tetradecanoyl, anteiso-C15) → CDP-1,2-dianteisopentadecanoylglycerol (12-methyl-tetradecanoyl, anteiso-C15) + Diphosphate in the cytosol. anteisopentadecanoyl-phosphatidate cytidylyltransferase (EC 2.7.7.41), encoded by ECP030481615_RS07860 or ECP030481615_RS00690.
- CDP-1,2-dianteisopentadecanoylglycerol (12-methyl-tetradecanoyl, anteiso-C15) + Glycerol 3-phosphate → CMP + proton + Phosphatidylglycerophosphate (12-methyl-tetradecanoyl, anteiso-C15) in the cytosol. anteisopentadecanoyl-CDPdiacylglycerolsn-glycerol-3-phosphate 3-phosphatidyltransferase (EC 2.7.8.5), encoded by ECP030481615_RS10430 or ECP030481615_RS07855.
- Water + Phosphatidylglycerophosphate (12-methyl-tetradecanoyl, anteiso-C15) → Phosphatidylglycerol (12-methyl-tetradecanoyl, anteiso-C15) + hydrogenphosphate in the cytosol. anteisopentadecanoyl-Phosphatidylglycerophosphate phosphohydrolase (EC 3.1.3.27), encoded by ECP030481615_RS02130 or ECP030481615_RS07210.
- CDP-1,2-dianteisopentadecanoylglycerol (12-methyl-tetradecanoyl, anteiso-C15) + L-serine → CMP + proton + Phosphatidylserine (12-methyl-tetradecanoyl, anteiso-C15) in the cytosol. anteisopentadecanoyl-CDPdiacylglycerol-serine O-phosphatidyltransferase (EC 2.7.8.8), encoded by ECP030481615_RS13950.
- proton + Phosphatidylserine (12-methyl-tetradecanoyl, anteiso-C15) → Carbon dioxide + Phosphatidylethanolamine (12-methyl-tetradecanoyl, anteiso-C15) in the cytosol. anteisopentadecanoyl-phosphatidylserine decarboxylase (EC 4.1.1.65), encoded by ECP030481615_RS22595.
- fa12coa,Anteiso-C17:0 CoA Anteisoheptadecanoyl-CoA + Glycerol 3-phosphate → 1-anteisoheptadecanoyl-sn-glycerol 3-phosphate (14-methyl-hexadecanoyl, anteiso-C17) + Coenzyme A in the cytosol. anteisoheptadecanoyl-glycerol-3-phosphate O-acyltransferase (EC 2.3.1.15), encoded by ECP030481615_RS21955 or (ECP030481615_RS05975 and ECP030481615_RS16680).
- 1-anteisoheptadecanoyl-sn-glycerol 3-phosphate (14-methyl-hexadecanoyl, anteiso-C17) + fa12coa,Anteiso-C17:0 CoA Anteisoheptadecanoyl-CoA → Coenzyme A + 1,2-dianteisoheptadecanoyl-sn-glycerol 3-phosphate (14-methyl-hexadecanoyl, anteiso-C17) in the cytosol. anteisoheptadecanoyl-1-acylglycerol-3-phosphate O-acyltransferase (EC 2.3.1.51), encoded by ECP030481615_RS16475.
- CTP + proton + 1,2-dianteisoheptadecanoyl-sn-glycerol 3-phosphate (14-methyl-hexadecanoyl, anteiso-C17) → CDP-1,2-dianteisoheptadecanoylglycerol (14-methyl-hexadecanoyl, anteiso-C17) + Diphosphate in the cytosol. anteisoheptadecanoyl-phosphatidate cytidylyltransferase (EC 2.7.7.41), encoded by ECP030481615_RS07860 or ECP030481615_RS00690.
- CDP-1,2-dianteisoheptadecanoylglycerol (14-methyl-hexadecanoyl, anteiso-C17) + Glycerol 3-phosphate → CMP + proton + Phosphatidylglycerophosphate (14-methyl-hexadecanoyl, anteiso-C17) in the cytosol. anteisoheptadecanoyl-CDPdiacylglycerolsn-glycerol-3-phosphate 3-phosphatidyltransferase (EC 2.7.8.5), encoded by ECP030481615_RS07855 or ECP030481615_RS10430.

Subsystem: Glycerophospholipid metabolism